Path2Models BMID000000140557: Drug metabolism - other enzymes
Organism: Shewanella violacea (strain JCM 10179 / CIP 106290 / LMG 19151 / DSS12)
1 reaction and 1 gene.
The model assigns no subsystems; reactions are grouped by the KEGG pathway of their KEGG reaction, so a group may be only a fragment of its pathway. Arrows are two-way because the pipeline did not curate directions.

- H(+) + 6-methylthiopurine + S-adenosyl-L-homocysteine ⇌ purine-6-thiol + S-adenosyl-L-methionine in the intracellular. S-Adenosyl-L-methionine:thiopurine S-methyltransferase (EC 2.1.1.67), encoded by MetaCyc_GCRO_3840_MONOMER. KEGG R03701, R08236.